One subsystem of Model Exported from COBRA Toolbox (jensenlab/BacterAI), a genome-scale metabolic model of an organism or community that the file does not name: 3 reactions and 1 gene.
The model file names no subsystems; reactions are grouped by the subsystem or pathway that their identifiers have in BiGG, VMH, KEGG or MetaCyc, so a group may be only a fragment of its pathway.

1. L-Leucine:2-oxoglutarate aminotransferase, EC 2.6.1.42
   L-Glutamate + 4-Methyl-2-oxopentanoate <-> 2-Oxoglutarate + L-Leucine  (cytosol)
   Genes: SMU_1203

2. L-Valine:2-oxoglutarate aminotransferase, EC 2.6.1.42
   L-Glutamate + 3-Methyl-2-oxobutanoate <-> 2-Oxoglutarate + L-Valine  (cytosol)
   Genes: SMU_1203

3. L-Isoleucine:2-oxoglutarate aminotransferase, EC 2.6.1.42
   L-Glutamate + (S)-3-Methyl-2-oxopentanoate <-> 2-Oxoglutarate + L-Isoleucine  (cytosol)
   Genes: SMU_1203

Subsystem: Valine, leucine and isoleucine degradation